One subsystem of AGORA2 Streptococcus mutans TCI 400, a genome-scale metabolic model of Streptococcus mutans TCI 400, version 2.01: 20 reactions and 14 genes.

- Maltose + maltotriose -> D-glucose + Maltotetraose in the cytosol. Amylomaltase (maltotriose) (EC 2.4.1.25), encoded by K3Y_RS0106900. MetaNetX MNXR94163.
- H2O + alpha-Methyl-D-glucoside <-> D-glucose + methanol in the cytosol. beta-glucosidase (methyl-alpha-D-glucoside) (EC 3.2.1.21), encoded by K3Y_RS0104310. MetaNetX MNXR94312.
- H2O + beta-Methylglucoside <-> D-glucose + methanol in the cytosol. beta-glucosidase (EC 3.2.1.21), encoded by K3Y_RS0104310. MetaNetX MNXR94313.
- 2 Sucrose <-> 1F-beta-D-Fructosylsucrose + D-glucose in the cytosol. Sucrose:sucrose 1F-beta-D-fructosyltransferase, encoded by K3Y_RS0102010 or I6L88_RS06755.
- Maltose + Maltotetraose -> D-glucose + maltopentaose in the cytosol. Amylomaltase (maltotetraose) (EC 2.4.1.25), encoded by K3Y_RS0106900. MetaNetX MNXR94164.
- Maltose + maltopentaose -> D-glucose + Maltohexaose in the cytosol. Amylomaltase (maltopentaose) (EC 2.4.1.25), encoded by K3Y_RS0106900. MetaNetX MNXR94165.
- Maltose + Maltohexaose -> D-glucose + maltoheptaose in the cytosol. Amylomaltase (maltohexaose) (EC 2.4.1.25), encoded by K3Y_RS0106900. MetaNetX MNXR94166.
- maltoheptaose + phosphate <-> D-Glucose 1-phosphate + Maltohexaose in the cytosol. Maltodextrin phosphorylase (maltoheptaose) (EC 2.4.1.1), encoded by WP_019322260.1 or K3Y_RS0106895. MetaNetX MNXR39736.
- 3-Phospho-D-glyceroyl phosphate + D-Glucose 1-phosphate <-> 3-Phospho-D-glycerate + Alpha-D-Glucose 1,6-bisphosphate in the cytosol. 3 phospho D glyceroyl phosphate alpha D glucose 1 phosphate 6 phosphotransferase, encoded by K3Y_RS0105280. MetaNetX MNXR33785.
- maltopentaose + phosphate <-> D-Glucose 1-phosphate + Maltotetraose in the cytosol. Maltodextrin phosphorylase (maltopentaose) (EC 2.4.1.1), encoded by WP_019322260.1 or K3Y_RS0106895. MetaNetX MNXR83380.
- Maltohexaose + phosphate <-> D-Glucose 1-phosphate + maltopentaose in the cytosol. Maltodextrin phosphorylase (maltohexaose) (EC 2.4.1.1), encoded by WP_019322260.1 or K3Y_RS0106895. MetaNetX MNXR39735.
- 8 H2O + starch, structure 1 (1,6-{7[1,4-Glc], 4[1,4-Glc]}) -> 8 D-glucose + starch, structure 2 (1,6-{2[1,4-Glc], [1,4-Glc]}) in the extracellular space. Alpha-Amylase, Extracellular (Strch1 -> Strch2), no gene assigned. MetaNetX MNXR95832.
- H2O + starch, structure 2 (1,6-{2[1,4-Glc], [1,4-Glc]}) -> D-glucose + Maltose in the extracellular space. Oligo-1, 6-Glucosidase (Strch2 ->Strch3), Extracellular, no gene assigned. MetaNetX MNXR102084.
- cellobiose + H2O -> 2 D-glucose in the cytosol. 1,4-beta-D-Glucan glucohydrolase (EC 3.2.1.21), encoded by K3Y_RS0104310. MetaNetX MNXR6106.
- H2O + Sucrose 6-phosphate -> D-Fructose + D-Glucose 6-phosphate in the cytosol. beta-fructofuranosidase (EC 3.2.1.26), encoded by K3Y_RS0100340. MetaNetX MNXR82862.
- ADP alpha-D-glucoside(2-) -> ADP + Glycogen + H+ in the cytosol. glycogen synthase (ADPGlc) (EC 2.4.1.21), encoded by K3Y_RS0106770. MetaNetX MNXR80378.
- Glycogen + phosphate -> D-Glucose 1-phosphate in the cytosol. glycogen phosphorylase, encoded by (K3Y_RS0106895 or WP_019322260.1) or (K3Y_RS0106765 or WP_002271171.1). MetaNetX MNXR93939.
- H2O + Maltose -> 2 D-glucose in the cytosol. Alpha-Glucosidase (EC 3.2.1.20), encoded by WP_019322201.1 or K3Y_RS0100460. KEGG R00028; MetaNetX MNXR101350.
- H2O + Maltose 6-phosphate -> D-Glucose 6-phosphate + D-glucose in the cytosol. maltose-6-phosphate hydrolase (EC 3.2.1.122), no gene assigned. MetaNetX MNXR93691.
- H2O + alpha,alpha-Trehalose 6-phosphate -> D-Glucose 6-phosphate + D-glucose in the cytosol. trehalose-6-phosphate hydrolase (EC 3.2.1.93), encoded by K3Y_RS0108875. MetaNetX MNXR93690.

Subsystem: Starch and sucrose metabolism